A KEGG organism pathway
Organism: Haemophilus parahaemolyticus (Prokaryotes > Bacteria > other Gammaproteobacteria > Haemophilus)
The steps and any description are KEGG's general ones. This genome's genes are matched to them by orthology.

[Reaction sequence 1]
1) L-Glutamate => L-Glutamyl-tRNA(Glu). tRNA(Glu) + L-Glutamate + ATP <=> L-Glutamyl-tRNA(Glu) + Diphosphate + AMP (R05578, EC 6.1.1.17). Catalysed by glutamyl-tRNA synthetase: gltX (E5Q53_03645).
2) L-Glutamyl-tRNA(Glu) => (S)-4-Amino-5-oxopentanoate. L-Glutamyl-tRNA(Glu) + NADPH + H+ <=> (S)-4-Amino-5-oxopentanoate + tRNA(Glu) + NADP+ (R04109, EC 1.2.1.70). Catalysed by glutamyl-tRNA reductase: E5Q53_08630.
3) (S)-4-Amino-5-oxopentanoate => 5-Aminolevulinate. 5-Aminolevulinate <=> (S)-4-Amino-5-oxopentanoate (R02272, EC 5.4.3.8). Catalysed by glutamate-1-semialdehyde 2,1-aminomutase: hemL (E5Q53_04855).
4) 5-Aminolevulinate => Porphobilinogen. 2 5-Aminolevulinate <=> Porphobilinogen + 2 H2O (R00036, EC 4.2.1.24). Catalysed by porphobilinogen synthase: hemB (E5Q53_05015).
5) Porphobilinogen => Hydroxymethylbilane. 4 Porphobilinogen + H2O <=> Hydroxymethylbilane + 4 Ammonia (R00084, EC 2.5.1.61). Catalysed by hydroxymethylbilane synthase: hemC (E5Q53_08040).
6) Hydroxymethylbilane => Uroporphyrinogen III. Hydroxymethylbilane <=> Uroporphyrinogen III + H2O (R03165, EC 4.2.1.75). Catalysed by uroporphyrinogen-III synthase: E5Q53_08045.
7) Uroporphyrinogen III => Coproporphyrinogen III. Uroporphyrinogen III <=> Coproporphyrinogen III + 4 CO2 (R03197, EC 4.1.1.37). Catalysed by uroporphyrinogen decarboxylase: hemE (E5Q53_02390).
8) Coproporphyrinogen III => Protoporphyrinogen IX. Coproporphyrinogen III + 2 S-Adenosyl-L-methionine <=> Protoporphyrinogen IX + 2 CO2 + 2 L-Methionine + 2 5'-Deoxyadenosine (R06895, EC 1.3.98.3). Catalysed by oxygen-independent coproporphyrinogen III oxidase: hemN (E5Q53_01200).
9) Protoporphyrinogen IX => Protoporphyrin. Protoporphyrinogen IX + 3 Quinone <=> Protoporphyrin + 3 Hydroquinone (R09489, EC 1.3.5.3). Catalysed by menaquinone-dependent protoporphyrinogen oxidase: hemG (E5Q53_05275).
10) Protoporphyrin => Heme. Protoporphyrin + Fe2+ <=> Heme + 2 H+ (R00310, EC 4.98.1.1). Catalysed by protoporphyrin/coproporphyrin ferrochelatase: E5Q53_04615.

[Reaction sequence 2]
1) Malonyl-[acyl-carrier protein] => Malonyl-[acp] methyl ester. S-Adenosyl-L-methionine + Malonyl-[acyl-carrier protein] <=> S-Adenosyl-L-homocysteine + Malonyl-[acp] methyl ester (R09543, EC 2.1.1.197). Catalysed by malonyl-CoA O-methyltransferase: E5Q53_03560.
2) Malonyl-[acp] methyl ester => 3-Ketoglutaryl-[acp] methyl ester. Malonyl-[acp] methyl ester + Malonyl-[acyl-carrier protein] <=> 3-Ketoglutaryl-[acp] methyl ester + CO2 + Acyl-carrier protein (R10115, EC 2.3.1.41). Catalysed by 3-oxoacyl-[acyl-carrier-protein] synthase I: fabB (E5Q53_02320).
3) 3-Ketoglutaryl-[acp] methyl ester => 3-Hydroxyglutaryl-[acp] methyl ester. 3-Ketoglutaryl-[acp] methyl ester + NADPH + H+ <=> 3-Hydroxyglutaryl-[acp] methyl ester + NADP+ (R10116, EC 1.1.1.100). Catalysed by 3-oxoacyl-[acyl-carrier protein] reductase: fabG (E5Q53_04560).
4) 3-Hydroxyglutaryl-[acp] methyl ester => Enoylglutaryl-[acp] methyl ester. 3-Hydroxyglutaryl-[acp] methyl ester <=> Enoylglutaryl-[acp] methyl ester + H2O (R10117, EC 4.2.1.59). Catalysed by 3-hydroxyacyl-[acyl-carrier-protein] dehydratase: fabZ (E5Q53_07930).
5) Enoylglutaryl-[acp] methyl ester => Glutaryl-[acp] methyl ester. Enoylglutaryl-[acp] methyl ester + NADPH + H+ <=> Glutaryl-[acp] methyl ester + NADP+ (R10118, EC 1.3.1.10). Catalysed by enoyl-[acyl-carrier protein] reductase I: fabI (E5Q53_00025).
6) Glutaryl-[acp] methyl ester => 3-Ketopimeloyl-[acp] methyl ester. Glutaryl-[acp] methyl ester + Malonyl-[acyl-carrier protein] <=> 3-Ketopimeloyl-[acp] methyl ester + CO2 + Acyl-carrier protein (R10119, EC 2.3.1.41). Catalysed by 3-oxoacyl-[acyl-carrier-protein] synthase I: fabB.
7) 3-Ketopimeloyl-[acp] methyl ester => 3-Hydroxypimeloyl-[acp] methyl ester. 3-Ketopimeloyl-[acp] methyl ester + NADPH + H+ <=> 3-Hydroxypimeloyl-[acp] methyl ester + NADP+ (R10120, EC 1.1.1.100). Catalysed by 3-oxoacyl-[acyl-carrier protein] reductase: fabG.
8) 3-Hydroxypimeloyl-[acp] methyl ester => Enoylpimeloyl-[acp] methyl ester. 3-Hydroxypimeloyl-[acp] methyl ester <=> Enoylpimeloyl-[acp] methyl ester + H2O (R10121, EC 4.2.1.59). Catalysed by 3-hydroxyacyl-[acyl-carrier-protein] dehydratase: fabZ.
9) Enoylpimeloyl-[acp] methyl ester => Pimeloyl-[acyl-carrier protein] methyl ester. Enoylpimeloyl-[acp] methyl ester + NADPH + H+ <=> Pimeloyl-[acyl-carrier protein] methyl ester + NADP+ (R10122, EC 1.3.1.10). Catalysed by enoyl-[acyl-carrier protein] reductase I: fabI.
10) Pimeloyl-[acyl-carrier protein] methyl ester => Pimeloyl-[acyl-carrier protein]. Pimeloyl-[acyl-carrier protein] methyl ester + H2O <=> Pimeloyl-[acyl-carrier protein] + Methanol (R09725, EC 3.1.1.85). Catalysed by pimeloyl-[acyl-carrier protein] methyl ester esterase: E5Q53_03555.

[Reaction sequence 3 (genes listed for only part of it)]
1) GTP => Formamidopyrimidine nucleoside triphosphate. GTP + H2O <=> Formamidopyrimidine nucleoside triphosphate (R00428, EC 3.5.4.16). Catalysed by GTP cyclohydrolase IA: folE (E5Q53_00115).
2) Formamidopyrimidine nucleoside triphosphate => 2,5-Diaminopyrimidine nucleoside triphosphate. Formamidopyrimidine nucleoside triphosphate + H2O <=> 2,5-Diaminopyrimidine nucleoside triphosphate + Formate (R05046, EC 3.5.4.16). Catalysed by GTP cyclohydrolase IA: folE.
3) 2,5-Diaminopyrimidine nucleoside triphosphate <=> 2,5-Diamino-6-(5'-triphosphoryl-3',4'-trihydroxy-2'-oxopentyl)-amino-4-oxopyrimidine (R05048, EC 3.5.4.16). Catalysed by GTP cyclohydrolase IA: folE.
4) 2,5-Diamino-6-(5'-triphosphoryl-3',4'-trihydroxy-2'-oxopentyl)-amino-4-oxopyrimidine => 7,8-Dihydroneopterin 3'-triphosphate. 7,8-Dihydroneopterin 3'-triphosphate + H2O <=> 2,5-Diamino-6-(5'-triphosphoryl-3',4'-trihydroxy-2'-oxopentyl)-amino-4-oxopyrimidine (R04639, EC 3.5.4.16). Catalysed by GTP cyclohydrolase IA: folE.
5) 7,8-Dihydroneopterin 3'-triphosphate => Dihydroneopterin phosphate. 7,8-Dihydroneopterin 3'-triphosphate + H2O <=> Dihydroneopterin phosphate + Diphosphate (R04638, EC 3.6.1.67). Catalysed by dihydroneopterin triphosphate diphosphatase: nudB (E5Q53_07730).
6) Dihydroneopterin phosphate => 7,8-Dihydroneopterin. Reaction R04621. No gene is listed for this step.
7) 7,8-Dihydroneopterin => 6-(Hydroxymethyl)-7,8-dihydropterin. 7,8-Dihydroneopterin <=> Glycolaldehyde + 6-(Hydroxymethyl)-7,8-dihydropterin (R03504, EC 4.1.2.25). Catalysed by 7,8-dihydroneopterin aldolase/epimerase/oxygenase: folB (E5Q53_02795).
8) 6-(Hydroxymethyl)-7,8-dihydropterin => 6-Hydroxymethyl-7,8-dihydropterin diphosphate. ATP + 6-(Hydroxymethyl)-7,8-dihydropterin <=> AMP + 6-Hydroxymethyl-7,8-dihydropterin diphosphate (R03503, EC 2.7.6.3). Catalysed by 2-amino-4-hydroxy-6-hydroxymethyldihydropteridine diphosphokinase: folK (E5Q53_03400).
9) From the product of step 7: 6-(Hydroxymethyl)-7,8-dihydropterin => Dihydropteroate. 6-(Hydroxymethyl)-7,8-dihydropterin + 4-Aminobenzoate <=> Dihydropteroate + H2O (R03066, EC 2.5.1.15). Catalysed by dihydropteroate synthase: folP (E5Q53_06615).
10) From the product of step 8: 6-Hydroxymethyl-7,8-dihydropterin diphosphate => Dihydropteroate. 6-Hydroxymethyl-7,8-dihydropterin diphosphate + 4-Aminobenzoate <=> Diphosphate + Dihydropteroate (R03067, EC 2.5.1.15). Catalysed by dihydropteroate synthase: folP.
11) Dihydropteroate => Dihydrofolate. ATP + Dihydropteroate + L-Glutamate <=> ADP + Orthophosphate + Dihydrofolate (R02237, EC 6.3.2.12, 6.3.2.17). Catalysed by dihydrofolate synthase / folylpolyglutamate synthase: folC (E5Q53_09480).
12) Dihydrofolate <=> Tetrahydrofolate. Tetrahydrofolate + NAD+ <=> Dihydrofolate + NADH + H+ (R00936, EC 1.5.1.3). Catalysed by dihydrofolate reductase: E5Q53_08530. Alternatively: Tetrahydrofolate + NADP+ <=> Dihydrofolate + NADPH + H+ (R00939, EC 1.5.1.3). Catalysed by dihydrofolate reductase: E5Q53_08530.

[Reaction sequence 4]
1) UMP <=> UDP. ATP + UMP <=> ADP + UDP (R00158, EC 2.7.4.22). Catalysed by uridylate kinase: pyrH (E5Q53_10125).
2) UDP <=> UTP. ATP + UDP <=> ADP + UTP (R00156, EC 2.7.4.6). Catalysed by nucleoside-diphosphate kinase: E5Q53_07995.
3) UTP => CTP. ATP + UTP + Ammonia <=> ADP + Orthophosphate + CTP (R00571, EC 6.3.4.2). Catalysed by CTP synthase: pyrG (E5Q53_03020). Alternatively: ATP + UTP + L-Glutamine + H2O <=> ADP + Orthophosphate + CTP + L-Glutamate (R00573, EC 6.3.4.2). Catalysed by CTP synthase: pyrG.
4) CTP <=> CDP. ATP + CDP <=> ADP + CTP (R00570, EC 2.7.4.6). Catalysed by nucleoside-diphosphate kinase: E5Q53_07995.

[Reaction sequence 5]
1) Pantothenate => D-4'-Phosphopantothenate. ATP + Pantothenate <=> ADP + D-4'-Phosphopantothenate (R03018, EC 2.7.1.33). Catalysed by type I pantothenate kinase: E5Q53_04775.
2) D-4'-Phosphopantothenate => (R)-4'-Phosphopantothenoyl-L-cysteine. CTP + D-4'-Phosphopantothenate + L-Cysteine <=> CMP + Diphosphate + (R)-4'-Phosphopantothenoyl-L-cysteine (R04231, EC 6.3.2.5). Catalysed by phosphopantothenoylcysteine decarboxylase / phosphopantothenate---cysteine ligase: coaBC (E5Q53_06975).
3) (R)-4'-Phosphopantothenoyl-L-cysteine => Pantetheine 4'-phosphate. (R)-4'-Phosphopantothenoyl-L-cysteine <=> Pantetheine 4'-phosphate + CO2 (R03269, EC 4.1.1.36). Catalysed by phosphopantothenoylcysteine decarboxylase / phosphopantothenate---cysteine ligase: coaBC.
4) Pantetheine 4'-phosphate => Dephospho-CoA. ATP + Pantetheine 4'-phosphate <=> Diphosphate + Dephospho-CoA (R03035, EC 2.7.7.3). Catalysed by pantetheine-phosphate adenylyltransferase: coaD (E5Q53_01525).
5) Dephospho-CoA => CoA. ATP + Dephospho-CoA <=> ADP + CoA (R00130, EC 2.7.1.24). Catalysed by dephospho-CoA kinase: coaE (E5Q53_08665).

[Reaction sequence 6]
1) Pimeloyl-[acyl-carrier protein] => 8-Amino-7-oxononanoate. Pimeloyl-[acyl-carrier protein] + L-Alanine <=> 8-Amino-7-oxononanoate + Acyl-carrier protein + CO2 (R10124, EC 2.3.1.47). Catalysed by 8-amino-7-oxononanoate synthase: bioF (E5Q53_03550).
2) New starting compound: Pimeloyl-CoA => 8-Amino-7-oxononanoate. Pimeloyl-CoA + L-Alanine <=> 8-Amino-7-oxononanoate + CoA + CO2 (R03210, EC 2.3.1.47). Catalysed by 8-amino-7-oxononanoate synthase: bioF.
3) 8-Amino-7-oxononanoate => 7,8-Diaminononanoate. S-Adenosyl-L-methionine + 8-Amino-7-oxononanoate <=> S-Adenosyl-4-methylthio-2-oxobutanoate + 7,8-Diaminononanoate (R03231, EC 2.6.1.62). Catalysed by adenosylmethionine---8-amino-7-oxononanoate aminotransferase: E5Q53_03545.
4) 7,8-Diaminononanoate => Dethiobiotin. ATP + 7,8-Diaminononanoate + CO2 <=> ADP + Orthophosphate + Dethiobiotin (R03182, EC 6.3.3.3). Catalysed by dethiobiotin synthetase: bioD (E5Q53_00245), bioD (E5Q53_03565).
5) Dethiobiotin => Biotin. Dethiobiotin + Sulfur donor + 2 S-Adenosyl-L-methionine + 2 e- + 2 H+ <=> Biotin + 2 L-Methionine + 2 5'-Deoxyadenosine (R01078, EC 2.8.1.6). Catalysed by biotin synthase: bioB (E5Q53_06105).

[Reaction sequence 7]
1) GTP => (8S)-3',8-Cyclo-7,8-dihydroguanosine 5'-triphosphate. GTP + S-Adenosyl-L-methionine + Reduced acceptor <=> (8S)-3',8-Cyclo-7,8-dihydroguanosine 5'-triphosphate + 5'-Deoxyadenosine + L-Methionine + Acceptor (R09394, EC 4.1.99.22). Catalysed by GTP 3',8-cyclase: moaA (E5Q53_00560).
2) (8S)-3',8-Cyclo-7,8-dihydroguanosine 5'-triphosphate => Precursor Z. (8S)-3',8-Cyclo-7,8-dihydroguanosine 5'-triphosphate + H2O <=> Precursor Z + Diphosphate (R11372, EC 4.6.1.17). Catalysed by cyclic pyranopterin monophosphate synthase: moaC (E5Q53_00565).
3) Precursor Z => Molybdopterin. Precursor Z + 2 Thiocarboxy-[sulfur-carrier protein] <=> Molybdopterin + 2 Sulfur-carrier protein (R09395, EC 2.8.1.12). Catalysed by molybdopterin synthase catalytic subunit: moaE (E5Q53_00575).
4) Molybdopterin => Adenylated molybdopterin. ATP + Molybdopterin <=> Diphosphate + Adenylated molybdopterin (R09726, EC 2.7.7.75). Catalysed by molybdopterin adenylyltransferase: E5Q53_04800.
5) Adenylated molybdopterin => Molybdoenzyme molybdenum cofactor. Adenylated molybdopterin + Molybdate <=> Molybdoenzyme molybdenum cofactor + AMP + H2O (R09735, EC 2.10.1.1). Catalysed by molybdopterin molybdotransferase: moeA (E5Q53_02335).

[Reaction sequence 8]
1) IMP => N6-(1,2-Dicarboxyethyl)-AMP. GTP + IMP + L-Aspartate <=> GDP + Orthophosphate + N6-(1,2-Dicarboxyethyl)-AMP (R01135, EC 6.3.4.4). Catalysed by adenylosuccinate synthase: purA (E5Q53_07850).
2) N6-(1,2-Dicarboxyethyl)-AMP => AMP. N6-(1,2-Dicarboxyethyl)-AMP <=> Fumarate + AMP (R01083, EC 4.3.2.2). Catalysed by adenylosuccinate lyase: purB (E5Q53_02035), E5Q53_06685.
3) AMP => ADP. ATP + AMP <=> 2 ADP (R00127, EC 2.7.4.3). Catalysed by adenylate kinase: E5Q53_07285.
4) ADP => ATP. ATP + NDP <=> ADP + Nucleoside triphosphate (R00331, EC 2.7.4.6). Catalysed by nucleoside-diphosphate kinase: E5Q53_07995.

[Reaction sequence 9]
1) Octanoyl-[acp] => [Lipoyl-carrier protein E2]-N6-octanoyl-L-lysine. Octanoyl-[acp] + Lipoyl-carrier protein E2 <=> [Lipoyl-carrier protein E2]-N6-octanoyl-L-lysine + Acyl-carrier protein (R12427, EC 2.3.1.181). Catalysed by lipoyl(octanoyl) transferase: lipB (E5Q53_05805).
2) [Lipoyl-carrier protein E2]-N6-octanoyl-L-lysine => Enzyme N6-(dihydrolipoyl)lysine. [Lipoyl-carrier protein E2]-N6-octanoyl-L-lysine + [Fe-S] cluster scaffold protein carrying a [4Fe-4S]2+ cluster + 2 S-Adenosyl-L-methionine + 2 Reduced [2Fe-2S] ferredoxin + 8 H+ <=> Enzyme N6-(dihydrolipoyl)lysine + [Fe-S] cluster scaffold protein + 2 Hydrogen sulfide + 4 Fe2+ + 2 L-Methionine + 2 5'-Deoxyadenosine + 2 Oxidized [2Fe-2S] ferredoxin (R12423, EC 2.8.1.8). Catalysed by lipoyl synthase: lipA (E5Q53_05810).
3) From the substrate of step 1: Octanoyl-[acp] => [Glycine cleavage system H]-N6-octanoyl-L-lysine. Octanoyl-[acp] + Glycine cleavage system H <=> [Glycine cleavage system H]-N6-octanoyl-L-lysine + Acyl-carrier protein (R12428, EC 2.3.1.181). Catalysed by lipoyl(octanoyl) transferase: lipB.
4) [Glycine cleavage system H]-N6-octanoyl-L-lysine => Dihydrolipoylprotein. [Glycine cleavage system H]-N6-octanoyl-L-lysine + [Fe-S] cluster scaffold protein carrying a [4Fe-4S]2+ cluster + 2 S-Adenosyl-L-methionine + 2 Reduced [2Fe-2S] ferredoxin + 8 H+ <=> Dihydrolipoylprotein + [Fe-S] cluster scaffold protein + 2 Hydrogen sulfide + 4 Fe2+ + 2 L-Methionine + 2 5'-Deoxyadenosine + 2 Oxidized [2Fe-2S] ferredoxin (R12424, EC 2.8.1.8). Catalysed by lipoyl synthase: lipA.

[Reaction sequence 10 (genes listed for only part of it)]
1) GTP => 2,5-Diamino-6-(5-phospho-D-ribosylamino)pyrimidin-4(3H)-one. GTP + 4 H2O <=> Formate + 2,5-Diamino-6-(5-phospho-D-ribosylamino)pyrimidin-4(3H)-one + 2 Orthophosphate (R00425, EC 3.5.4.25). Catalysed by 3,4-dihydroxy 2-butanone 4-phosphate synthase / GTP cyclohydrolase II: E5Q53_08595.
2) 2,5-Diamino-6-(5-phospho-D-ribosylamino)pyrimidin-4(3H)-one => 5-Amino-6-(5'-phosphoribosylamino)uracil. 2,5-Diamino-6-(5-phospho-D-ribosylamino)pyrimidin-4(3H)-one + H2O <=> 5-Amino-6-(5'-phosphoribosylamino)uracil + Ammonia (R03459, EC 3.5.4.26). Catalysed by diaminohydroxyphosphoribosylaminopyrimidine deaminase / 5-amino-6-(5-phosphoribosylamino)uracil reductase: ribD (E5Q53_08580).
3) 5-Amino-6-(5'-phosphoribosylamino)uracil => 5-Amino-6-(5'-phospho-D-ribitylamino)uracil. 5-Amino-6-(5'-phospho-D-ribitylamino)uracil + NADP+ <=> 5-Amino-6-(5'-phosphoribosylamino)uracil + NADPH + H+ (R03458, EC 1.1.1.193). Catalysed by diaminohydroxyphosphoribosylaminopyrimidine deaminase / 5-amino-6-(5-phosphoribosylamino)uracil reductase: ribD.
4) 5-Amino-6-(5'-phospho-D-ribitylamino)uracil => 5-Amino-6-(1-D-ribitylamino)uracil. Reaction R07280. No gene is listed for this step.
5) New starting compound: D-Ribulose 5-phosphate => L-3,4-Dihydroxybutan-2-one 4-phosphate. D-Ribulose 5-phosphate <=> L-3,4-Dihydroxybutan-2-one 4-phosphate + Formate (R07281, EC 4.1.99.12). Catalysed by 3,4-dihydroxy 2-butanone 4-phosphate synthase / GTP cyclohydrolase II: E5Q53_08595.
6) 5-Amino-6-(1-D-ribitylamino)uracil + L-3,4-Dihydroxybutan-2-one 4-phosphate => 6,7-Dimethyl-8-(D-ribityl)lumazine. 5-Amino-6-(1-D-ribitylamino)uracil + L-3,4-Dihydroxybutan-2-one 4-phosphate <=> 6,7-Dimethyl-8-(D-ribityl)lumazine + 2 H2O + Orthophosphate (R04457, EC 2.5.1.78). Catalysed by 6,7-dimethyl-8-ribityllumazine synthase: E5Q53_08600.
7) 6,7-Dimethyl-8-(D-ribityl)lumazine => Riboflavin. 2 6,7-Dimethyl-8-(D-ribityl)lumazine <=> Riboflavin + 5-Amino-6-(1-D-ribitylamino)uracil (R00066, EC 2.5.1.9). Catalysed by riboflavin synthase: ribE (E5Q53_08585).
8) Riboflavin => FMN. ATP + Riboflavin <=> ADP + FMN (R00549, EC 2.7.1.26). Catalysed by riboflavin kinase / FMN adenylyltransferase: ribF (E5Q53_03815).
9) FMN => FAD. ATP + FMN <=> Diphosphate + FAD (R00161, EC 2.7.7.2). Catalysed by riboflavin kinase / FMN adenylyltransferase: ribF.

[Reaction sequence 11 (genes listed for only part of it)]
1) Chorismate <=> Isochorismate (R01717, EC 5.4.4.2). Catalysed by menaquinone-specific isochorismate synthase: E5Q53_02490.
2) Isochorismate => 2-Succinyl-5-enolpyruvyl-6-hydroxy-3-cyclohexene-1-carboxylate. Isochorismate + 2-Oxoglutarate <=> 2-Succinyl-5-enolpyruvyl-6-hydroxy-3-cyclohexene-1-carboxylate + CO2 (R08165, EC 2.2.1.9). Catalysed by 2-succinyl-5-enolpyruvyl-6-hydroxy-3-cyclohexene-1-carboxylate synthase: E5Q53_07440.
3) 2-Succinyl-5-enolpyruvyl-6-hydroxy-3-cyclohexene-1-carboxylate => (1R,6R)-6-Hydroxy-2-succinylcyclohexa-2,4-diene-1-carboxylate. 2-Succinyl-5-enolpyruvyl-6-hydroxy-3-cyclohexene-1-carboxylate <=> (1R,6R)-6-Hydroxy-2-succinylcyclohexa-2,4-diene-1-carboxylate + Pyruvate (R08166, EC 4.2.99.20). Catalysed by 2-succinyl-6-hydroxy-2,4-cyclohexadiene-1-carboxylate synthase: menH (E5Q53_07435).
4) (1R,6R)-6-Hydroxy-2-succinylcyclohexa-2,4-diene-1-carboxylate => 2-Succinylbenzoate. 2-Succinylbenzoate + H2O <=> (1R,6R)-6-Hydroxy-2-succinylcyclohexa-2,4-diene-1-carboxylate (R04031, EC 4.2.1.113). Catalysed by o-succinylbenzoate synthase: menC (E5Q53_08835).
5) 2-Succinylbenzoate => 2-Succinylbenzoyl-CoA. ATP + 2-Succinylbenzoate + CoA <=> AMP + Diphosphate + 2-Succinylbenzoyl-CoA (R04030, EC 6.2.1.26). Catalysed by o-succinylbenzoate---CoA ligase: menE (E5Q53_00900).
6) 2-Succinylbenzoyl-CoA => 1,4-Dihydroxy-2-naphthoyl-CoA. 2-Succinylbenzoyl-CoA <=> 1,4-Dihydroxy-2-naphthoyl-CoA + H2O (R07263, EC 4.1.3.36). Catalysed by naphthoate synthase: menB (E5Q53_06515).
7) 1,4-Dihydroxy-2-naphthoyl-CoA => 1,4-Dihydroxy-2-naphthoate. 1,4-Dihydroxy-2-naphthoyl-CoA + H2O <=> 1,4-Dihydroxy-2-naphthoate + CoA (R07262, EC 3.1.2.28). Catalysed by 1,4-dihydroxy-2-naphthoyl-CoA hydrolase: E5Q53_04720.
8) 1,4-Dihydroxy-2-naphthoate + all-trans-Polyprenyl diphosphate => Demethylmenaquinol. all-trans-Polyprenyl diphosphate + 1,4-Dihydroxy-2-naphthoate <=> Demethylmenaquinol + Diphosphate + CO2 (R10757, EC 2.5.1.74). Catalysed by 1,4-dihydroxy-2-naphthoate polyprenyltransferase: E5Q53_04310.
9) Demethylmenaquinol => Menaquinol. Reaction R09736. No gene is listed for this step.

[Reaction sequence 12 (genes listed for only part of it)]
1) L-Glutamine => Carbamoyl phosphate. Reaction R00575. No gene is listed for this step.
2) Carbamoyl phosphate => N-Carbamoyl-L-aspartate. Reaction R01397. No gene is listed for this step.
3) N-Carbamoyl-L-aspartate => (S)-Dihydroorotate. Reaction R01993. No gene is listed for this step.
4) (S)-Dihydroorotate => Orotate. (S)-Dihydroorotate + Quinone <=> Orotate + Hydroquinone (R01868, EC 1.3.5.2). Catalysed by dihydroorotate dehydrogenase: pyrD (E5Q53_01170).
5) Orotate + 5-Phospho-alpha-D-ribose 1-diphosphate => Orotidine 5'-phosphate. Orotidine 5'-phosphate + Diphosphate <=> Orotate + 5-Phospho-alpha-D-ribose 1-diphosphate (R01870, EC 2.4.2.10). Catalysed by orotate phosphoribosyltransferase: pyrE (E5Q53_01450).
6) Orotidine 5'-phosphate => UMP. Orotidine 5'-phosphate <=> UMP + CO2 (R00965, EC 4.1.1.23). Catalysed by orotidine-5'-phosphate decarboxylase: pyrF (E5Q53_00215).

[Reaction sequence 13 (genes listed for only part of it)]
1) Tetrahydrofolate => 5,10-Methylenetetrahydrofolate. 5,10-Methylenetetrahydrofolate + Glycine + H2O <=> Tetrahydrofolate + L-Serine (R00945, EC 2.1.2.1). Catalysed by glycine hydroxymethyltransferase: E5Q53_08235.
2) 5,10-Methylenetetrahydrofolate <=> 5,10-Methenyltetrahydrofolate. 5,10-Methylenetetrahydrofolate + NADP+ <=> 5,10-Methenyltetrahydrofolate + NADPH (R01220, EC 1.5.1.5). Catalysed by methylenetetrahydrofolate dehydrogenase (NADP+) / methenyltetrahydrofolate cyclohydrolase: folD (E5Q53_08075).
3) 5,10-Methenyltetrahydrofolate <=> 10-Formyltetrahydrofolate. 5,10-Methenyltetrahydrofolate + H2O <=> 10-Formyltetrahydrofolate + H+ (R01655, EC 3.5.4.9). Catalysed by methylenetetrahydrofolate dehydrogenase (NADP+) / methenyltetrahydrofolate cyclohydrolase: folD.
4) 10-Formyltetrahydrofolate => Tetrahydrofolate. Reaction R00943. No gene is listed for this step.

[Further reactions]
Uroporphyrinogen III => Precorrin 2. 2 S-Adenosyl-L-methionine + Uroporphyrinogen III <=> 2 S-Adenosyl-L-homocysteine + Precorrin 2 (R03194, EC 2.1.1.107). Catalysed by uroporphyrin-III C-methyltransferase: E5Q53_08050.
Adenylyl-[sulfur-carrier protein] => Thiocarboxy-[sulfur-carrier protein]. [Enzyme]-S-sulfanylcysteine + Adenylyl-[sulfur-carrier protein] + Reduced acceptor <=> AMP + Thiocarboxy-[sulfur-carrier protein] + [Enzyme]-cysteine + Acceptor (R07461, EC 2.8.1.4). Catalysed by tRNA uracil 4-sulfurtransferase: thiI (E5Q53_08225).
4-Amino-2-methyl-5-(phosphooxymethyl)pyrimidine => 4-Amino-5-hydroxymethyl-2-methylpyrimidine diphosphate. ATP + 4-Amino-2-methyl-5-(phosphooxymethyl)pyrimidine <=> ADP + 4-Amino-5-hydroxymethyl-2-methylpyrimidine diphosphate (R04509, EC 2.7.4.7). Catalysed by hydroxymethylpyrimidine/phosphomethylpyrimidine kinase: thiD (E5Q53_09020).
4-Amino-5-hydroxymethyl-2-methylpyrimidine diphosphate + 2-(2-Carboxy-4-methylthiazol-5-yl)ethyl phosphate => Thiamin monophosphate. 4-Amino-5-hydroxymethyl-2-methylpyrimidine diphosphate + 2-(2-Carboxy-4-methylthiazol-5-yl)ethyl phosphate <=> Thiamin monophosphate + Diphosphate + CO2 (R10712, EC 2.5.1.3). Catalysed by thiamine-phosphate pyrophosphorylase: E5Q53_09015.
Coproporphyrin III => Fe-coproporphyrin III. Fe-coproporphyrin III + 2 H+ <=> Coproporphyrin III + Fe2+ (R11329, EC 4.99.1.9). Catalysed by protoporphyrin/coproporphyrin ferrochelatase: E5Q53_04615.
D-Glucose 1-phosphate => UDP-glucose. UTP + D-Glucose 1-phosphate <=> Diphosphate + UDP-glucose (R00289, EC 2.7.7.9). Catalysed by UTP--glucose-1-phosphate uridylyltransferase: galU (E5Q53_01680).
2-Oxo-3-hydroxy-4-phosphobutanoate <=> O-Phospho-4-hydroxy-L-threonine. O-Phospho-4-hydroxy-L-threonine + 2-Oxoglutarate <=> 2-Oxo-3-hydroxy-4-phosphobutanoate + L-Glutamate (R05085, EC 2.6.1.52). Catalysed by phosphoserine aminotransferase: serC (E5Q53_01935).
L-Valine <=> 3-Methyl-2-oxobutanoic acid. L-Valine + 2-Oxoglutarate <=> 3-Methyl-2-oxobutanoic acid + L-Glutamate (R01214, EC 2.6.1.42). Catalysed by branched-chain amino acid aminotransferase: E5Q53_06800.
8-Amino-7-(carboxyamino)nonanoate => Dethiobiotin. 8-Amino-7-(carboxyamino)nonanoate + ATP <=> Dethiobiotin + ADP + Orthophosphate (R12934, EC 6.3.3.3). Catalysed by dethiobiotin synthetase: bioD.
Chorismate => 4-Amino-4-deoxychorismate. Chorismate + L-Glutamine <=> 4-Amino-4-deoxychorismate + L-Glutamate (R01716, EC 2.6.1.85). Catalysed by para-aminobenzoate synthetase component II: E5Q53_02110; para-aminobenzoate synthetase component I: E5Q53_07295.
4-Amino-4-deoxychorismate => 4-Aminobenzoate. 4-Amino-4-deoxychorismate <=> 4-Aminobenzoate + Pyruvate (R05553, EC 4.1.3.38). Catalysed by 4-amino-4-deoxychorismate lyase: E5Q53_07290.
Phylloquinone => Phylloquinol. Phylloquinone + NADH + H+ <=> Phylloquinol + NAD+ (R03816, EC 1.6.5.2). Catalysed by NAD(P)H dehydrogenase (quinone): E5Q53_06640; NAD(P)H dehydrogenase (quinone): E5Q53_04845.
GTP => 7,8-Dihydroneopterin 3'-triphosphate. GTP + H2O <=> 7,8-Dihydroneopterin 3'-triphosphate + Formate (R00424, EC 3.5.4.16). Catalysed by GTP cyclohydrolase IA: folE.
7,8-Dihydroneopterin 3'-triphosphate => 6-Pyruvoyltetrahydropterin. 7,8-Dihydroneopterin 3'-triphosphate <=> 6-Pyruvoyltetrahydropterin + Triphosphate (R04286, EC 4.2.3.12). Catalysed by 6-pyruvoyltetrahydropterin/6-carboxytetrahydropterin synthase: queD (E5Q53_01490).
4-Methyl-5-(2-phosphooxyethyl)thiazole + 4-Amino-5-hydroxymethyl-2-methylpyrimidine diphosphate => Thiamin monophosphate. 4-Amino-5-hydroxymethyl-2-methylpyrimidine diphosphate + 4-Methyl-5-(2-phosphooxyethyl)thiazole <=> Diphosphate + Thiamin monophosphate (R03223, EC 2.5.1.3). Catalysed by thiamine-phosphate pyrophosphorylase: E5Q53_09015.
Menaquinone => Menaquinol. Menaquinone + H+ + NADH <=> Menaquinol + NAD+ (R02964, EC 1.6.5.2). Catalysed by NAD(P)H dehydrogenase (quinone): E5Q53_06640; NAD(P)H dehydrogenase (quinone): E5Q53_04845.
NAD+ => NADP+. ATP + NAD+ <=> ADP + NADP+ (R00104, EC 2.7.1.23). Catalysed by NAD+ kinase: E5Q53_08240.
Dihydrofolate <=> Folate. Dihydrofolate + NAD+ <=> Folate + NADH + H+ (R02235, EC 1.5.1.3). Catalysed by dihydrofolate reductase: E5Q53_08530.
Folate => Tetrahydrofolate. Tetrahydrofolate + 2 NAD+ <=> Folate + 2 NADH + 2 H+ (R00937, EC 1.5.1.3). Catalysed by dihydrofolate reductase: E5Q53_08530.
Tetrahydrofolate <=> THF-L-glutamate. ATP + Tetrahydrofolate + L-Glutamate <=> ADP + Orthophosphate + THF-L-glutamate (R00942, EC 6.3.2.17). Catalysed by dihydrofolate synthase / folylpolyglutamate synthase: folC.
Folate => Tetrahydrofolate. Tetrahydrofolate + 2 NADP+ <=> Folate + 2 NADPH + 2 H+ (R00940, EC 1.5.1.3). Catalysed by dihydrofolate reductase: E5Q53_08530.
Dihydrofolate <=> Folate. Dihydrofolate + NADP+ <=> Folate + NADPH + H+ (R02236, EC 1.5.1.3). Catalysed by dihydrofolate reductase: E5Q53_08530.
Thiamine => 5-(2-Hydroxyethyl)-4-methylthiazole + 4-Amino-5-hydroxymethyl-2-methylpyrimidine. Thiamine + H2O <=> 4-Amino-5-hydroxymethyl-2-methylpyrimidine + 5-(2-Hydroxyethyl)-4-methylthiazole + H+ (R02133, EC 3.5.99.2). Catalysed by thiaminase (transcriptional activator TenA): tenA (E5Q53_08790).
4-Amino-5-hydroxymethyl-2-methylpyrimidine => 4-Amino-2-methyl-5-(phosphooxymethyl)pyrimidine. ATP + 4-Amino-5-hydroxymethyl-2-methylpyrimidine <=> ADP + 4-Amino-2-methyl-5-(phosphooxymethyl)pyrimidine (R03471, EC 2.7.1.49). Catalysed by hydroxymethylpyrimidine/phosphomethylpyrimidine kinase: thiD.
5-(2-Hydroxyethyl)-4-methylthiazole => 4-Methyl-5-(2-phosphooxyethyl)thiazole. ATP + 5-(2-Hydroxyethyl)-4-methylthiazole <=> ADP + 4-Methyl-5-(2-phosphooxyethyl)thiazole (R04448, EC 2.7.1.50). Catalysed by hydroxyethylthiazole kinase: thiM (E5Q53_09025).
Enzyme N6-(dihydrolipoyl)lysine <=> Enzyme N6-(lipoyl)lysine. Enzyme N6-(dihydrolipoyl)lysine + NAD+ <=> Enzyme N6-(lipoyl)lysine + NADH + H+ (R07618, EC 1.8.1.4). Catalysed by dihydrolipoyl dehydrogenase: lpdA (E5Q53_01155).
Pyridoxal <=> Pyridoxal phosphate. ATP + Pyridoxal <=> ADP + Pyridoxal phosphate (R00174, EC 2.7.1.35). Catalysed by pyridoxine kinase: pdxY (E5Q53_09360).
L-Methionine => S-Adenosyl-L-methionine. Orthophosphate + Diphosphate + S-Adenosyl-L-methionine <=> ATP + L-Methionine + H2O (R00177, EC 2.5.1.6). Catalysed by S-adenosylmethionine synthetase: metK (E5Q53_01320).
Pyridoxine <=> Pyridoxine phosphate. ATP + Pyridoxine <=> ADP + Pyridoxine phosphate (R01909, EC 2.7.1.35). Catalysed by pyridoxine kinase: pdxY.
L-Cysteine => [Enzyme]-S-sulfanylcysteine. [Enzyme]-cysteine + L-Cysteine <=> [Enzyme]-S-sulfanylcysteine + L-Alanine (R07460, EC 2.8.1.7). Catalysed by cysteine desulfurase: E5Q53_02985.
7,8-Dihydrobiopterin => Tetrahydrobiopterin. Tetrahydrobiopterin + NADP+ <=> 7,8-Dihydrobiopterin + NADPH + H+ (R11765, EC 1.5.1.3). Catalysed by dihydrofolate reductase: E5Q53_08530.
THF-polyglutamate <=> THF-polyglutamate. ATP + THF-polyglutamate(n) + L-Glutamate <=> ADP + Orthophosphate + THF-polyglutamate(n+1) (R04241, EC 6.3.2.17). Catalysed by dihydrofolate synthase / folylpolyglutamate synthase: folC.

The pathway described above: Biosynthesis of cofactors - Haemophilus parahaemolyticus
KEGG pathway hpaa01240
Class: Pathway map

[Modules complete in this genome]
Tetrahydrofolate biosynthesis, GTP => THF (M00126)
Adenine ribonucleotide biosynthesis, IMP => ADP,ATP (M00049)
Pyrimidine ribonucleotide biosynthesis, UMP => UDP/UTP,CDP/CTP (M00052)
Coenzyme A biosynthesis, pantothenate => CoA (M00120)
Heme biosynthesis, plants and bacteria, glutamate => heme (M00121)
Biotin biosynthesis, pimeloyl-ACP/CoA => biotin (M00123)
Pimeloyl-ACP biosynthesis, BioC-BioH pathway, malonyl-ACP => pimeloyl-ACP (M00572)
Lipoic acid biosynthesis, plants and bacteria, octanoyl-ACP => dihydrolipoyl-E2/H (M00881)
Molybdenum cofactor biosynthesis, GTP => molybdenum cofactor (M00880)
